One subsystem of EMBL GEMs Fusobacterium necrophorum subsp funduliforme ATCC 51357, a genome-scale metabolic model of Fusobacterium necrophorum subsp funduliforme ATCC 51357: 5 reactions and 5 genes.
The model file names no subsystems; reactions are grouped by the subsystem or pathway that their identifiers have in BiGG, VMH, KEGG or MetaCyc, so a group may be only a fragment of its pathway.

reaction | equation | compartment | EC | gene rule | PMID
Histidase r | L-Histidine → Ammonium + Urocanate | cytosol | 4.3.1.3 | WP_005958697.1 | -
Urocanase | H2O + Urocanate → 4-Imidazolone-5-propanoate | cytosol | 4.2.1.49 | WP_005958672.1 | -
Imidazolonepropionase | H2O + 4-Imidazolone-5-propanoate → H+ + N-Formimidoyl-L-glutamate | cytosol | 3.5.2.7 | WP_005958780.1 | -
Formimidoylglutamase | H+ + H2O + N-Formimidoyl-L-glutamate → L-Glutamate + Formamide | cytosol | 3.5.3.8 | WP_005960037.1 | -
Phosphoribosylpyrophosphate synthetase | ATP + Alpha-D-Ribose 5-phosphate ⇌ AMP + H+ + 5-Phospho-alpha-D-ribose 1-diphosphate | cytosol | 2.7.6.1 | WP_005953188.1 | -

Genes: WP_005960037.1, WP_005958697.1, WP_005958780.1, WP_005953188.1, WP_005958672.1

Subsystem: Histidine metabolism